# Phenylalanine, tyrosine and tryptophan biosynthesis - Staphylococcus aureus subsp. aureus ST228/10497 (MRSA)
KEGG pathway sauj00400
Organism: Staphylococcus aureus subsp. aureus ST228/10497 (MRSA) (Prokaryotes > Bacteria > Bacilli > Staphylococcus)
The steps and any description are KEGG's general ones. This genome's genes are matched to them by orthology.
Class: Metabolism > Amino acid metabolism

Shikimate pathway, phosphoenolpyruvate + erythrose-4P => chorismate (module M00022, complete in this genome)
1) Phosphoenolpyruvate + D-Erythrose 4-phosphate => 2-Dehydro-3-deoxy-D-arabino-heptonate 7-phosphate. Phosphoenolpyruvate + D-Erythrose 4-phosphate + H2O <=> 2-Dehydro-3-deoxy-D-arabino-heptonate 7-phosphate + Orthophosphate (R01826, EC 2.5.1.54). Catalysed by 3-deoxy-7-phosphoheptulonate synthase / chorismate mutase: SAI2T2_1012760.
2) 2-Dehydro-3-deoxy-D-arabino-heptonate 7-phosphate => 3-Dehydroquinate. 2-Dehydro-3-deoxy-D-arabino-heptonate 7-phosphate <=> 3-Dehydroquinate + Orthophosphate (R03083, EC 4.2.3.4). Catalysed by 3-dehydroquinate synthase: aroB (SAI2T2_1010610).
3) 3-Dehydroquinate <=> 3-Dehydroshikimate. 3-Dehydroquinate <=> 3-Dehydroshikimate + H2O (R03084, EC 4.2.1.10). Catalysed by 3-dehydroquinate dehydratase I: aroD (SAI2T2_1006290).
4) 3-Dehydroshikimate <=> Shikimate. Shikimate + NADP+ <=> 3-Dehydroshikimate + NADPH + H+ (R02413, EC 1.1.1.25). Catalysed by shikimate dehydrogenase: aroE (SAI2T2_1011620).
5) Shikimate => Shikimate 3-phosphate. ATP + Shikimate <=> ADP + Shikimate 3-phosphate (R02412, EC 2.7.1.71). Catalysed by shikimate kinase: aroK (SAI2T2_1011190).
6) Shikimate 3-phosphate <=> 5-O-(1-Carboxyvinyl)-3-phosphoshikimate. Phosphoenolpyruvate + Shikimate 3-phosphate <=> Orthophosphate + 5-O-(1-Carboxyvinyl)-3-phosphoshikimate (R03460, EC 2.5.1.19). Catalysed by 3-phosphoshikimate 1-carboxyvinyltransferase: aroA (SAI2T2_1010600).
7) 5-O-(1-Carboxyvinyl)-3-phosphoshikimate => Chorismate. 5-O-(1-Carboxyvinyl)-3-phosphoshikimate <=> Chorismate + Orthophosphate (R01714, EC 4.2.3.5). Catalysed by chorismate synthase: aroC (SAI2T2_1010620).

Tryptophan biosynthesis, chorismate => tryptophan (module M00023, partly present)
1) Chorismate => Anthranilate. Chorismate + Ammonia <=> Anthranilate + Pyruvate + H2O (R00985, EC 4.1.3.27). Catalysed by anthranilate synthase component I: SAI2T2_1009850; anthranilate synthase component II: trpG (SAI2T2_1009860). Alternatively: Chorismate + L-Glutamine <=> Anthranilate + Pyruvate + L-Glutamate (R00986, EC 4.1.3.27). Catalysed by anthranilate synthase component I: SAI2T2_1009850; anthranilate synthase component II: trpG.
2) Anthranilate <=> N-(5-Phospho-D-ribosyl)anthranilate. N-(5-Phospho-D-ribosyl)anthranilate + Diphosphate <=> Anthranilate + 5-Phospho-alpha-D-ribose 1-diphosphate (R01073, EC 2.4.2.18). Catalysed by anthranilate phosphoribosyltransferase: trpD (SAI2T2_1009870).
3) N-(5-Phospho-D-ribosyl)anthranilate <=> 1-(2-Carboxyphenylamino)-1-deoxy-D-ribulose 5-phosphate. Reaction R03509. No gene is listed for this step.
4) 1-(2-Carboxyphenylamino)-1-deoxy-D-ribulose 5-phosphate <=> Indoleglycerol phosphate. 1-(2-Carboxyphenylamino)-1-deoxy-D-ribulose 5-phosphate <=> Indoleglycerol phosphate + CO2 + H2O (R03508, EC 4.1.1.48). Catalysed by indole-3-glycerol phosphate synthase: trpC (SAI2T2_1009880).
5) Indoleglycerol phosphate <=> L-Tryptophan. L-Serine + Indoleglycerol phosphate <=> L-Tryptophan + D-Glyceraldehyde 3-phosphate + H2O (R02722, EC 4.2.1.20). Catalysed by tryptophan synthase alpha chain: trpA (SAI2T2_1009900); tryptophan synthase beta chain: trpB (SAI2T2_1009890).

Further reactions
- Chorismate <=> Prephenate (R01715, EC 5.4.99.5). Catalysed by 3-deoxy-7-phosphoheptulonate synthase / chorismate mutase: SAI2T2_1012760.
- Prephenate => Phenylpyruvate. Prephenate <=> Phenylpyruvate + H2O + CO2 (R01373, EC 4.2.1.51). Catalysed by prephenate dehydratase: SAI2T2_1014540.
- Phenylpyruvate <=> L-Phenylalanine. L-Phenylalanine + 2-Oxoglutarate <=> Phenylpyruvate + L-Glutamate (R00694, EC 2.6.1.9). Catalysed by histidinol-phosphate aminotransferase: hisC2 (SAI2T2_1005630), SAI2T2_1020100.
- Prephenate <=> 3-(4-Hydroxyphenyl)pyruvate. Prephenate + NAD+ <=> 3-(4-Hydroxyphenyl)pyruvate + CO2 + NADH + H+ (R01728, EC 1.3.1.12). Catalysed by prephenate dehydrogenase: SAI2T2_1009830.
- 3-(4-Hydroxyphenyl)pyruvate <=> L-Tyrosine. L-Tyrosine + 2-Oxoglutarate <=> 3-(4-Hydroxyphenyl)pyruvate + L-Glutamate (R00734, EC 2.6.1.9). Catalysed by histidinol-phosphate aminotransferase: hisC2, SAI2T2_1020100.
- L-Arogenate => L-Phenylalanine. L-Arogenate <=> L-Phenylalanine + H2O + CO2 (R00691, EC 4.2.1.51). Catalysed by prephenate dehydratase: SAI2T2_1014540.
- Indoleglycerol phosphate <=> Indole. Indoleglycerol phosphate <=> Indole + D-Glyceraldehyde 3-phosphate (R02340, EC 4.2.1.20). Catalysed by tryptophan synthase alpha chain: trpA; tryptophan synthase beta chain: trpB.
- Indole => L-Tryptophan. L-Serine + Indole <=> L-Tryptophan + H2O (R00674, EC 4.2.1.20). Catalysed by tryptophan synthase alpha chain: trpA; tryptophan synthase beta chain: trpB.

Modules complete in this genome
- Shikimate pathway, phosphoenolpyruvate + erythrose-4P => chorismate (M00022)
